One subsystem of 521006.8 (emmamglass/PATHGENN), a genome-scale metabolic model of Neisseria gonorrhoeae NCCP11945: 9 reactions and 9 genes.
The model file names no subsystems; reactions are grouped by the subsystem or pathway that their identifiers have in BiGG, VMH, KEGG or MetaCyc, so a group may be only a fragment of its pathway.
The model names genes by KEGG entries, such as ngo:NGO1134. These are probably homologs, not this organism's own genes.

1. GTP 7,8-8,9-dihydrolase (diphosphate-forming), EC 3.5.4.25
   3 H2O + GTP => Formate + 2,5-Diamino-6-(5'-phosphoribosylamino)-4-pyrimidineone + PPi + 3 H+  (cytosol)
   Genes: ngo:NGO1134 or ngk:NGK_1194

2. 2,5-Diamino-6-hydroxy-4-(5-phosphoribosylamino)-pyrimidine 2-aminohydrolase, EC 3.5.4.26
   H2O + H+ + 2,5-Diamino-6-(5'-phosphoribosylamino)-4-pyrimidineone => 5-Amino-6--5-phosphoribosylaminouracil + NH3  (cytosol)
   Genes: ngo:NGO0089

3. 5-Amino-6-(5-Phosphoribitylamino)Uracil:Nadp+ 1'-Oxidoreductase, EC 1.1.1.193
   NADP + 5-Amino-6--5-phosphoribitylaminouracil <=> NADPH + H+ + 5-Amino-6--5-phosphoribosylaminouracil  (cytosol)
   Genes: ngo:NGO0089

4. 3,4-Dihydroxy-2-butanone 4-phosphate synthase, EC 4.1.99.12
   D-Ribulose5-phosphate => 3-4-dihydroxy-2-butanone4-phosphate + Formate + H+  (cytosol)
   Genes: ngk:NGK_1194

5. 5-amino-6-(D-ribitylamino)uracil butanedionetransferase, EC 2.5.1.78
   4--1-D-Ribitylamino-5-aminouracil + 3-4-dihydroxy-2-butanone4-phosphate => 2 H2O + Phosphate + H+ + 6-7-Dimethyl-8--1-D-ribityllumazine  (cytosol)
   Genes: ngo:NGO0257

6. 6,7-Dimethyl-8-(1-D-ribityl)lumazine:6,7-dimethyl-8-(1-D-ribityl), EC 2.5.1.9
   2 6-7-Dimethyl-8--1-D-ribityllumazine + H+ => 4--1-D-Ribitylamino-5-aminouracil + Riboflavin  (cytosol)
   Genes: ngo:NGO0755

7. ATP:riboflavin 5'-phosphotransferase, EC 2.7.1.26
   Riboflavin + ATP <=> FMN + ADP  (cytosol)
   Genes: sbr:SY1_23010 or ngk:NGK_0098

8. ATP:FMN adenylyltransferase, EC 2.7.7.2
   ATP + FMN => PPi + FAD  (cytosol)
   Genes: sbr:SY1_23010 or ngk:NGK_0098

9. 5-amino-6-(5-phosphoribitylamino)uracil phosphatase, EC 3.1.3.-, 3.1.3.104
   5-Amino-6--5-phosphoribitylaminouracil + H2O => Phosphate + 4--1-D-Ribitylamino-5-aminouracil  (cytosol)
   Genes: fnf:BSQ88_05155 or pnp:IJ22_02920

Genes: ngo:NGO1134, ngk:NGK_1194, sbr:SY1_23010, ngk:NGK_0098, ngo:NGO0755, ngo:NGO0257, fnf:BSQ88_05155, pnp:IJ22_02920, ngo:NGO0089

Subsystem: Riboflavin metabolism